Glycine, serine and threonine metabolism in Lentilactobacillus parabuchneri
Subsystem of Lactobacillus parabuchneri strain FAM21823 (Tjmoutinho/Lactobacillus), a genome-scale metabolic model of Lentilactobacillus parabuchneri. It holds 18 reactions and 28 genes.
The model file names no subsystems; reactions are grouped by the subsystem or pathway that their identifiers have in BiGG, VMH, KEGG or MetaCyc, so a group may be only a fragment of its pathway.

- ATP + L-Aspartate <-> ADP + 4-Phospho-L-aspartate in the cytosol. ATP:L-aspartate 4-phosphotransferase (EC 2.7.2.4), encoded by (152331_._17_._peg_._1108 or 152331_._17_._peg_._1427) or 152331_._17_._peg_._1659.
- NADPH + H+ + 4-Phospho-L-aspartate -> NADP + Phosphate + L-Aspartate4-semialdehyde in the cytosol. L-Aspartate-4-semialdehyde:NADP+ oxidoreductase (phosphorylating) (EC 1.2.1.11), encoded by 152331_._17_._peg_._1435 or 152331_._17_._peg_._1435.
- NAD + L-Homoserine <-> NADH + H+ + L-Aspartate4-semialdehyde in the cytosol. L-Homoserine:NAD+ oxidoreductase (EC 1.1.1.3), encoded by 152331_._17_._peg_._1107 or 152331_._17_._peg_._1107.
- NADP + L-Homoserine <-> NADPH + H+ + L-Aspartate4-semialdehyde in the cytosol. L-Homoserine:NADP+ oxidoreductase (EC 1.1.1.3), encoded by 152331_._17_._peg_._1107 or 152331_._17_._peg_._1107.
- ATP + Glycerate <-> ADP + H+ + 3-Phosphoglycerate in the cytosol. ATP:(R)-glycerate 3-phosphotransferase (EC 2.7.1.31), encoded by 152331_._17_._peg_._1049.
- NAD + 3-Phosphoglycerate <-> NADH + H+ + 3-Phosphonooxypyruvate in the cytosol. 3-Phospho-D-glycerate:NAD+ 2-oxidoreductase (EC 1.1.1.95), encoded by 152331_._17_._peg_._1001 or 152331_._17_._peg_._1310 or 152331_._17_._peg_._146 or 152331_._17_._peg_._1818 or 152331_._17_._peg_._1975 or 152331_._17_._peg_._344 or 152331_._17_._peg_._729.
- 2-Oxoglutarate + phosphoserine <-> L-Glutamate + 3-Phosphonooxypyruvate in the cytosol. 3-Phosphoserine:2-oxoglutarate aminotransferase (EC 2.6.1.52), encoded by 152331_._17_._peg_._728.
- NADP + Glycerate <-> NADPH + H+ + Hydroxypyruvate in the cytosol. D-Glycerate:NADP+ 2-oxidoreductase (EC 1.1.1.79, 1.1.1.81), encoded by 152331_._17_._peg_._807 or 152331_._17_._peg_._807.
- NAD + Glycerate <-> NADH + H+ + Hydroxypyruvate in the cytosol. D-Glycerate:NAD+ 2-oxidoreductase (EC 1.1.1.26, 1.1.1.29, 1.1.1.81), encoded by 152331_._17_._peg_._807 or 152331_._17_._peg_._807 or 152331_._17_._peg_._807.
- ATP + L-Homoserine <-> ADP + H+ + O-Phospho-L-homoserine in the cytosol. ATP:L-homoserine O-phosphotransferase (EC 2.7.1.39), encoded by 152331_._17_._peg_._1105 or 152331_._17_._peg_._1943.
- H2O + O-Phospho-L-homoserine -> Phosphate + L-Threonine in the cytosol. O-phospho-L-homoserine phosphate-lyase (adding water;L-threonine-forming) (EC 4.2.3.1, 4.2.99.2), encoded by 152331_._17_._peg_._1106.
- NADP + Choline <-> NADPH + H+ + Betaine aldehyde in the cytosol. rxn12191 (EC 1.1.1.-, 1.1.1.1), encoded by 152331_._17_._peg_._1261 or 152331_._17_._peg_._145 or 152331_._17_._peg_._1631 or 152331_._17_._peg_._2033 or 152331_._17_._peg_._2229.
- NAD + Choline <-> NADH + H+ + Betaine aldehyde in the cytosol. choline dehydrogenase (EC 1.1.1.1), encoded by 152331_._17_._peg_._1261 or 152331_._17_._peg_._145 or 152331_._17_._peg_._1631 or 152331_._17_._peg_._2033 or 152331_._17_._peg_._2229.
- D-Serine -> NH3 + Pyruvate in the cytosol. D-serine ammonia-lyase (EC 4.3.1.18), encoded by 152331_._17_._peg_._1153.
- S-Adenosyl-homocysteine + H+ + Sarcosine -> S-Adenosyl-L-methionine + Glycine in the cytosol. S-Adenosyl-L-methionine:glycine N-methyltransferase (EC 2.1.1.156, 2.1.1.162, 2.1.1.20), no gene assigned.
- H2O + Glycine + 5-10-Methylenetetrahydrofolate <-> L-Serine + Tetrahydrofolate in the cytosol. 5,10-Methylenetetrahydrofolate:glycine hydroxymethyltransferase (EC 2.1.2.1), encoded by 152331_._17_._peg_._99.
- L-Serine + Indoleglycerol phosphate -> H2O + L-Tryptophan + Glyceraldehyde3-phosphate in the cytosol. L-serine hydro-lyase [adding 1-C-(indol-3-yl)glycerol 3-phosphate; L-tryptophan and glyceraldehyde-3-phosphate-forming] (EC 4.2.1.20), encoded by 152331_._17_._peg_._1200 and 152331_._17_._peg_._1201.
- Tetrahydrofolate + S-Aminomethyldihydrolipoylprotein -> NH3 + 5-10-Methylenetetrahydrofolate + Dihydrolipolprotein in the cytosol. S-aminomethyldihydrolipoylprotein:(6S)-tetrahydrofolate aminomethyltransferase (ammonia-forming) (EC 2.1.2.10), encoded by 152331_._17_._peg_._609.